Pathway: Dioxin degradation - Porphyrobacter sp. HT-58-2
KEGG pathway phz00621
Organism: Porphyrobacter sp. HT-58-2 (Prokaryotes > Bacteria > Alphaproteobacteria > Porphyrobacter)
Genes are placed on KEGG's reference pathway by orthology. The organism may not use every step.
Class: Metabolism > Xenobiotics biodegradation and metabolism

Dioxins and dioxin-like compounds, including PCDDs, PCDFs and PCBs, are persistent organic pollutants (POPs) that are resistant to environmental degradation. However, POPs can be degraded by certain microorganisms with acquisition of a novel set of enzymes, such as biphenyl degradation by Paraburkholderia xenovorans LB400 involving four novel enzymes encoded in operon-like structures. DDT, another POP, and carbazol are also known to be degraded in similar pathways.

Reactions
- 2-Hydroxy-2,4-pentadienoate => 4-Hydroxy-2-oxopentanoate. 2-Hydroxy-2,4-pentadienoate + H2O <=> 4-Hydroxy-2-oxopentanoate (R02601, EC 4.2.1.80). Catalysed by 2-keto-4-pentenoate hydratase: CHX26_09415; 2-oxopent-4-enoate/cis-2-oxohex-4-enoate hydratase: CHX26_05320.
- 4-Hydroxy-2-oxopentanoate => Pyruvate + Acetaldehyde. Acetaldehyde + Pyruvate <=> 4-Hydroxy-2-oxopentanoate (R00750, EC 4.1.3.39). Catalysed by 4-hydroxy 2-oxovalerate aldolase: dmpG (CHX26_05330).
- Acetaldehyde => Acetyl-CoA. Acetaldehyde + CoA + NAD+ <=> Acetyl-CoA + NADH + H+ (R00228, EC 1.2.1.10). Catalysed by acetaldehyde dehydrogenase: CHX26_05325.
